A KEGG organism pathway
Organism: Thermodesulfovibrio obliviosus (Prokaryotes > Bacteria > Nitrospirota > Thermodesulfovibrio)
Projected from a reference pathway through KEGG orthologs, so not all of it need apply to this organism.
Only part of this genome's gene assignments is listed here. (part 4 of 4)

[Further reactions]
* 3-Oxostearoyl-[acp] <=> (3R)-3-Hydroxyoctadecanoyl-[acyl-carrier protein]. 3-Oxostearoyl-[acp] + NADPH + H+ <=> (3R)-3-Hydroxyoctadecanoyl-[acyl-carrier protein] + NADP+ (R07763, EC 1.1.1.100). Catalysed by 3-oxoacyl-[acyl-carrier protein] reductase: fabG.
* (3R)-3-Hydroxyoctadecanoyl-[acyl-carrier protein] <=> (2E)-Octadecenoyl-[acp]. (3R)-3-Hydroxyoctadecanoyl-[acyl-carrier protein] <=> (2E)-Octadecenoyl-[acp] + H2O (R07764, EC 2.3.1.-, 4.2.1.-). Catalysed by 3-hydroxyacyl-[acyl-carrier-protein] dehydratase: fabZ.
* CoA <=> Acyl-carrier protein. CoA + Apo-[acyl-carrier protein] <=> Adenosine 3',5'-bisphosphate + Acyl-carrier protein (R01625, EC 2.7.8.7). Catalysed by holo-[acyl-carrier protein] synthase: acpS (V4D31_07695).
* Pantetheine 4'-phosphate <=> Dephospho-CoA. Dephospho-CoA + H2O <=> Pantetheine 4'-phosphate + AMP (R03036, EC 3.6.1.9). Catalysed by nucleoside triphosphate diphosphatase: mazG (V4D31_01775).
* L-Glutamate <=> L-Glutamine. L-Glutamine + H2O <=> L-Glutamate + Ammonia (R00256, EC 6.3.5.5). Catalysed by carbamoyl-phosphate synthase large subunit: carB; carbamoyl-phosphate synthase small subunit: carA.
* L-Glutamate <=> D-Glutamate (R00260, EC 5.1.1.3). Catalysed by glutamate racemase: racE (V4D31_07495).
* (4R)-4-Hydroxy-2-oxoglutarate <=> L-erythro-4-Hydroxyglutamate. L-erythro-4-Hydroxyglutamate + 2-Oxoglutarate <=> (4R)-4-Hydroxy-2-oxoglutarate + L-Glutamate (R05052, EC 2.6.1.1). Catalysed by aspartate aminotransferase: V4D31_08435.
* Glyoxylate <=> Glycolate. Glycolate + Acceptor <=> Glyoxylate + Reduced acceptor (R00476, EC 1.1.99.14). Catalysed by glycolate dehydrogenase FAD-linked subunit: V4D31_07130.
* Ammonia <=> Hydroxylamine. Ammonia + NAD+ + H2O <=> Hydroxylamine + NADH + H+ (R00143, EC 1.7.99.1). Catalysed by hydroxylamine reductase: hcp (V4D31_01045).
* Acetate <=> Acetyl-CoA. ATP + Acetate + CoA <=> ADP + Acetyl-CoA + Orthophosphate (R00229, EC 6.2.1.13). Catalysed by acetate---CoA ligase (ADP-forming): V4D31_06120.
* Acetate <=> Acetyl adenylate. ATP + Acetate <=> Diphosphate + Acetyl adenylate (R00316, EC 6.2.1.1). Catalysed by acetyl-CoA synthetase: acs.
* Acetyl adenylate <=> Acetyl-CoA. Acetyl adenylate + CoA <=> AMP + Acetyl-CoA (R00236, EC 6.2.1.1). Catalysed by acetyl-CoA synthetase: acs.
* Pyruvate <=> Acetyl-CoA. Pyruvate + CoA + NAD+ <=> Acetyl-CoA + CO2 + NADH + H+ (R00209, EC 1.2.1.104). Catalysed by dihydrolipoyl dehydrogenase: lpdA.
* L-Cysteate <=> 3-Sulfopyruvate. L-Cysteate + 2-Oxoglutarate <=> 3-Sulfopyruvate + L-Glutamate (R02433, EC 2.6.1.1). Catalysed by aspartate aminotransferase: V4D31_08435.
* D-Alanine <=> D-Alanyl-D-alanine. ATP + 2 D-Alanine <=> ADP + Orthophosphate + D-Alanyl-D-alanine (R01150, EC 6.3.2.4). Catalysed by D-alanine-D-alanine ligase: V4D31_03425.
* 3-Sulfinylpyruvate <=> 3-Sulfino-L-alanine. 3-Sulfino-L-alanine + 2-Oxoglutarate <=> 3-Sulfinylpyruvate + L-Glutamate (R02619, EC 2.6.1.1). Catalysed by aspartate aminotransferase: V4D31_08435.
* Mercaptopyruvate <=> L-Cysteine. L-Cysteine + 2-Oxoglutarate <=> Mercaptopyruvate + Glutamate (R00896, EC 2.6.1.1). Catalysed by aspartate aminotransferase: V4D31_08435.
* Phosphoenolpyruvate <=> Pyruvate. Nucleoside triphosphate + Pyruvate <=> NDP + Phosphoenolpyruvate (R02320, EC 2.7.1.40). Catalysed by pyruvate kinase: pyk.
* Oxaloacetate <=> L-Aspartate. L-Aspartate + H2O + Oxygen <=> Oxaloacetate + Ammonia + Hydrogen peroxide (R00357, EC 1.4.3.16). Catalysed by L-aspartate oxidase: nadB.
* L-Threonine O-3-phosphate <=> D-1-Aminopropan-2-ol O-phosphate. L-Threonine O-3-phosphate <=> D-1-Aminopropan-2-ol O-phosphate + CO2 (R06530, EC 4.1.1.81). Catalysed by threonine-phosphate decarboxylase: cobD (V4D31_05835).
* 2-Oxoglutarate <=> Succinyl-CoA. 2-Oxoglutarate + CoA + NAD+ <=> Succinyl-CoA + CO2 + NADH + H+ (R08549, EC 1.2.1.105). Catalysed by dihydrolipoyl dehydrogenase: lpdA.
* D-Fructose 6-phosphate <=> D-Fructose 1,6-bisphosphate. Diphosphate + D-Fructose 6-phosphate <=> Orthophosphate + D-Fructose 1,6-bisphosphate (R00764, EC 2.7.1.90). Catalysed by ATP-dependent phosphofructokinase / diphosphate-dependent phosphofructokinase: pfp.
* GTP <=> GMP. GTP + H2O <=> GMP + Diphosphate (R00426, EC 3.6.1.9). Catalysed by nucleoside triphosphate diphosphatase: mazG.
* GTP <=> Guanosine 3'-diphosphate 5'-triphosphate. ATP + GTP <=> AMP + Guanosine 3'-diphosphate 5'-triphosphate (R00429, EC 2.7.6.5). Catalysed by GTP diphosphokinase / guanosine-3',5'-bis(diphosphate) 3'-diphosphatase: V4D31_04435.
* Guanosine 3',5'-bis(diphosphate) <=> GDP. Guanosine 3',5'-bis(diphosphate) + H2O <=> GDP + Diphosphate (R00336, EC 3.1.7.2). Catalysed by GTP diphosphokinase / guanosine-3',5'-bis(diphosphate) 3'-diphosphatase: V4D31_04435.
* GDP <=> GTP. GTP + Pyruvate <=> GDP + Phosphoenolpyruvate (R00430, EC 2.7.1.40). Catalysed by pyruvate kinase: pyk.
* Guanine <=> GMP. GMP + Diphosphate <=> Guanine + 5-Phospho-alpha-D-ribose 1-diphosphate (R01229, EC 2.4.2.8). Catalysed by hypoxanthine phosphoribosyltransferase: hpt (V4D31_02845).
* Xanthine <=> Xanthosine 5'-phosphate. Xanthosine 5'-phosphate + Diphosphate <=> Xanthine + 5-Phospho-alpha-D-ribose 1-diphosphate (R02142, EC 2.4.2.8). Catalysed by hypoxanthine phosphoribosyltransferase: hpt.
* Xanthosine 5'-phosphate <=> Xanthosine. Xanthosine 5'-phosphate + H2O <=> Xanthosine + Orthophosphate (R02719, EC 3.1.3.5). Catalysed by 5'/3'-nucleotidase: surE.
* Deoxyguanosine <=> dGMP. dGMP + H2O <=> Deoxyguanosine + Orthophosphate (R01968, EC 3.1.3.5). Catalysed by 5'/3'-nucleotidase: surE.
* Tetrahydrofolate <=> 10-Formyltetrahydrofolate. L-Methionyl-tRNA + 10-Formyltetrahydrofolate <=> Tetrahydrofolate + N-Formylmethionyl-tRNA (R03940, EC 2.1.2.9). Catalysed by methionyl-tRNA formyltransferase: fmt (V4D31_08905).
* Tetrahydrofolate <=> 5,10-Methenyltetrahydrofolate. 5'-Phosphoribosylglycinamide + 5,10-Methenyltetrahydrofolate + H2O <=> 5'-Phosphoribosyl-N-formylglycinamide + Tetrahydrofolate (R04326, EC 2.1.2.2). Catalysed by phosphoribosylglycinamide formyltransferase 1: purN.
* Adenosine <=> Adenine. Adenosine + Orthophosphate <=> Adenine + alpha-D-Ribose 1-phosphate (R01561, EC 2.4.2.1). Catalysed by purine-nucleoside/S-methyl-5'-thioadenosine phosphorylase / adenosine deaminase: pgeF.
* ATP <=> AMP. ATP + H2O <=> AMP + Diphosphate (R00087, EC 3.6.1.9). Catalysed by nucleoside triphosphate diphosphatase: mazG.
* dATP <=> dADP. dATP + Pyruvate <=> dADP + Phosphoenolpyruvate (R01138, EC 2.7.1.40). Catalysed by pyruvate kinase: pyk.
* dADP <=> dAMP. ATP + dAMP <=> ADP + dADP (R01547, EC 2.7.4.3). Catalysed by adenylate kinase: V4D31_02140.
* dAMP <=> Deoxyadenosine. dAMP + H2O <=> Deoxyadenosine + Orthophosphate (R02088, EC 3.1.3.5). Catalysed by 5'/3'-nucleotidase: surE.
* IMP <=> Hypoxanthine. IMP + Diphosphate <=> Hypoxanthine + 5-Phospho-alpha-D-ribose 1-diphosphate (R01132, EC 2.4.2.8). Catalysed by hypoxanthine phosphoribosyltransferase: hpt.
* Dimethylallyl diphosphate <=> tRNA containing 6-isopentenyladenosine. Dimethylallyl diphosphate + tRNA adenine <=> Diphosphate + tRNA containing 6-isopentenyladenosine (R01122, EC 2.5.1.75). Catalysed by tRNA dimethylallyltransferase: miaA (V4D31_06495).
* 2-Oxobutanoate <=> Propanoyl-CoA. 2 Oxidized ferredoxin + 2-Oxobutanoate + CoA <=> 2 Reduced ferredoxin + Propanoyl-CoA + CO2 + 2 H+ (R01199, EC 1.2.7.1). Catalysed by pyruvate ferredoxin oxidoreductase alpha subunit: porA; pyruvate ferredoxin oxidoreductase delta subunit: V4D31_03655.
* CTP <=> CMP. CTP + H2O <=> CMP + Diphosphate (R00515, EC 3.6.1.9). Catalysed by nucleoside triphosphate diphosphatase: mazG.
* CMP <=> Cytidine. CMP + H2O <=> Cytidine + Orthophosphate (R00511, EC 3.1.3.5). Catalysed by 5'/3'-nucleotidase: surE.
* CDP <=> CMP. ATP + CMP <=> ADP + CDP (R00512, EC 2.7.4.25). Catalysed by CMP/dCMP kinase: cmk (V4D31_08615).
* dCTP <=> dUTP. dCTP + H2O <=> dUTP + Ammonia (R02325, EC 3.5.4.13). Catalysed by dCTP deaminase: dcd (V4D31_00620).
* dUDP <=> dUMP. ATP + dUMP <=> ADP + dUDP (R02098, EC 2.7.4.9). Catalysed by dTMP kinase: tmk.
* L-Serine <=> 5,10-Methylenetetrahydromethanopterin. L-Serine + 5,6,7,8-Tetrahydromethanopterin <=> 5,10-Methylenetetrahydromethanopterin + Glycine + H2O (R09099, EC 2.1.2.1). Catalysed by glycine hydroxymethyltransferase: glyA.
* Uroporphyrinogen I <=> Coproporphyrinogen I. Uroporphyrinogen I <=> Coproporphyrinogen I + 4 CO2 (R04972, EC 4.1.1.37). Catalysed by uroporphyrinogen decarboxylase: hemE.
* Protoporphyrin <=> Magnesium protoporphyrin. ATP + Protoporphyrin + Magnesium cation + H2O <=> ADP + Orthophosphate + Magnesium protoporphyrin + 2 H+ (R03877, EC 6.6.1.1). Catalysed by magnesium chelatase subunit D: V4D31_05135.
* Hydroxyproline <=> L-1-Pyrroline-3-hydroxy-5-carboxylate. Hydroxyproline + NAD+ <=> L-1-Pyrroline-3-hydroxy-5-carboxylate + NADH + H+ (R03291, EC 1.5.1.2). Catalysed by pyrroline-5-carboxylate reductase: proC.
* Hydroxyproline <=> L-1-Pyrroline-3-hydroxy-5-carboxylate. Hydroxyproline + NADP+ <=> L-1-Pyrroline-3-hydroxy-5-carboxylate + NADPH + H+ (R03293, EC 1.5.1.2). Catalysed by pyrroline-5-carboxylate reductase: proC.
* UMP <=> UTP. UTP + H2O <=> UMP + Diphosphate (R00662, EC 3.6.1.9). Catalysed by nucleoside triphosphate diphosphatase: mazG.
* UMP <=> Uridine. UMP + H2O <=> Uridine + Orthophosphate (R00963, EC 3.1.3.5). Catalysed by 5'/3'-nucleotidase: surE.
* UMP <=> Uracil. UMP + Diphosphate <=> Uracil + 5-Phospho-alpha-D-ribose 1-diphosphate (R00966, EC 2.4.2.9). Catalysed by pyrimidine operon attenuation protein / uracil phosphoribosyltransferase: pyrR (V4D31_04070).
* Thiamin diphosphate <=> Thiamin triphosphate. Thiamin diphosphate + ADP <=> Thiamin triphosphate + AMP (R11319, EC 2.7.4.3). Catalysed by adenylate kinase: V4D31_02140.
* 2-Polyprenyl-6-methoxy-1,4-benzoquinone <=> 2-Polyprenyl-3-methyl-6-methoxy-1,4-benzoquinone. 2-Polyprenyl-6-methoxy-1,4-benzoquinone + S-Adenosyl-L-methionine <=> 2-Polyprenyl-3-methyl-6-methoxy-1,4-benzoquinone + S-Adenosyl-L-homocysteine (R08774). Catalysed by demethylmenaquinone methyltransferase / 2-methoxy-6-polyprenyl-1,4-benzoquinol methylase: ubiE.
* Links Ubiquinol and Ubiquinone. 2 Ubiquinol + Oxygen + 4 H+ <=> 2 Ubiquinone + 2 H2O + 4 H+ (R11325, EC 7.1.1.7). Catalysed by cytochrome bd ubiquinol oxidase subunit II: cydB (V4D31_05210).
* meso-2,6-Diaminoheptanedioate <=> UDP-N-acetylmuramoyl-L-alanyl-gamma-D-glutamyl-meso-2,6-diaminopimelate. ATP + UDP-N-acetylmuramoyl-L-alanyl-D-glutamate + meso-2,6-Diaminoheptanedioate <=> ADP + Orthophosphate + UDP-N-acetylmuramoyl-L-alanyl-gamma-D-glutamyl-meso-2,6-diaminopimelate (R02788, EC 6.3.2.13). Catalysed by UDP-N-acetylmuramoyl-L-alanyl-D-glutamate--2,6-diaminopimelate ligase: V4D31_03380.
* UDP-N-acetylmuramoyl-L-alanyl-gamma-D-glutamyl-meso-2,6-diaminopimelate <=> UDP-N-acetylmuramoyl-L-alanyl-D-glutamyl-6-carboxy-L-lysyl-D-alanyl-D-alanine. ATP + UDP-N-acetylmuramoyl-L-alanyl-gamma-D-glutamyl-meso-2,6-diaminopimelate + D-Alanyl-D-alanine <=> ADP + Orthophosphate + UDP-N-acetylmuramoyl-L-alanyl-D-glutamyl-6-carboxy-L-lysyl-D-alanyl-D-alanine (R04617, EC 6.3.2.10). Catalysed by UDP-N-acetylmuramoyl-tripeptide--D-alanyl-D-alanine ligase: murF (V4D31_03385).
* UDP-N-acetylmuramoyl-L-alanyl-D-glutamyl-6-carboxy-L-lysyl-D-alanyl-D-alanine <=> Undecaprenyl-diphospho-N-acetylmuramoyl-L-alanyl-D-glutamyl-meso-2,6-diaminopimeloyl-D-alanyl-D-alanine. UDP-N-acetylmuramoyl-L-alanyl-D-glutamyl-6-carboxy-L-lysyl-D-alanyl-D-alanine + di-trans,poly-cis-Undecaprenyl phosphate <=> UMP + Undecaprenyl-diphospho-N-acetylmuramoyl-L-alanyl-D-glutamyl-meso-2,6-diaminopimeloyl-D-alanyl-D-alanine (R05630, EC 2.7.8.13). Catalysed by phospho-N-acetylmuramoyl-pentapeptide-transferase: mraY (V4D31_03390).
* Undecaprenyl-diphospho-N-acetylmuramoyl-L-alanyl-D-glutamyl-meso-2,6-diaminopimeloyl-D-alanyl-D-alanine <=> Undecaprenyl-diphospho-N-acetylmuramoyl-(N-acetylglucosamine)-L-alanyl-D-glutamyl-meso-2,6-diaminopimeloyl-D-alanyl-D-alanine. Undecaprenyl-diphospho-N-acetylmuramoyl-L-alanyl-D-glutamyl-meso-2,6-diaminopimeloyl-D-alanyl-D-alanine + UDP-N-acetyl-alpha-D-glucosamine <=> Undecaprenyl-diphospho-N-acetylmuramoyl-(N-acetylglucosamine)-L-alanyl-D-glutamyl-meso-2,6-diaminopimeloyl-D-alanyl-D-alanine + UDP (R05032, EC 2.4.1.227). Catalysed by UDP-N-acetylglucosamine--N-acetylmuramyl-(pentapeptide) pyrophosphoryl-undecaprenol N-acetylglucosamine transferase: murG (V4D31_03410).
* UDP-glucose <=> D-Glucose 1-phosphate. UDP-glucose + H2O <=> UMP + D-Glucose 1-phosphate (R00287, EC 3.6.1.9). Catalysed by nucleoside triphosphate diphosphatase: mazG.
* Nicotinate D-ribonucleotide <=> Deamino-NAD+. Deamino-NAD+ + H2O <=> AMP + Nicotinate D-ribonucleotide (R03004, EC 3.6.1.9). Catalysed by nucleoside triphosphate diphosphatase: mazG.
* Nicotinate D-ribonucleotide <=> Nicotinate D-ribonucleoside. Nicotinate D-ribonucleotide + H2O <=> Nicotinate D-ribonucleoside + Orthophosphate (R03346, EC 3.1.3.5). Catalysed by 5'/3'-nucleotidase: surE.
* dGDP <=> dGTP. dGTP + Pyruvate <=> dGDP + Phosphoenolpyruvate (R01858, EC 2.7.1.40). Catalysed by pyruvate kinase: pyk.
* dGDP <=> dGMP. ATP + dGMP <=> ADP + dGDP (R02090, EC 2.7.4.8). Catalysed by guanylate kinase: gmk.
* dCDP <=> dCMP. ATP + dCMP <=> ADP + dCDP (R01665, EC 2.7.4.25). Catalysed by CMP/dCMP kinase: cmk.
* L-Alanine <=> D-Alanine (R00401, EC 5.1.1.1). Catalysed by alanine racemase: alr (V4D31_08430).
* Formate <=> CO2. Formate + NAD+ <=> H+ + CO2 + NADH (R00519, EC 1.17.1.9). Catalysed by formate dehydrogenase major subunit: fdnG (V4D31_03570); formate dehydrogenase iron-sulfur subunit: V4D31_03575.
* Indole <=> L-Tryptophan. L-Serine + Indole <=> L-Tryptophan + H2O (R00674, EC 4.2.1.20). Catalysed by tryptophan synthase alpha chain: trpA.
* dTTP <=> dTMP. dTTP + H2O <=> dTMP + Diphosphate (R11323, EC 3.6.1.9). Catalysed by nucleoside triphosphate diphosphatase: mazG.
* Thymidine <=> dTMP. dTMP + H2O <=> Thymidine + Orthophosphate (R01569, EC 3.1.3.5). Catalysed by 5'/3'-nucleotidase: surE.
* 7,8-Diaminononanoate <=> 8-Amino-7-(carboxyamino)nonanoate. 7,8-Diaminononanoate + CO2 <=> 8-Amino-7-(carboxyamino)nonanoate (R12933, EC 6.3.3.3). Catalysed by dethiobiotin synthetase: bioD.
* Maltose <=> D-Glucose. Amylose + n D-Glucose <=> n Maltose (R05196, EC 2.4.1.25). Catalysed by 4-alpha-glucanotransferase: malQ.
* Propanoate <=> Propanoyl-CoA. ATP + Propanoate + CoA <=> ADP + Orthophosphate + Propanoyl-CoA (R00920, EC 6.2.1.13). Catalysed by acetate---CoA ligase (ADP-forming): V4D31_06120.
* Propanoate <=> Propanoyl-CoA. ATP + Propanoate + CoA <=> AMP + Diphosphate + Propanoyl-CoA (R00925, EC 6.2.1.1). Catalysed by acetyl-CoA synthetase: acs.
* D-Tagatose 6-phosphate <=> D-Tagatose 1,6-bisphosphate. D-Tagatose 6-phosphate + ATP <=> D-Tagatose 1,6-bisphosphate + ADP (R03236, EC 2.7.1.11). Catalysed by ATP-dependent phosphofructokinase / diphosphate-dependent phosphofructokinase: pfp.
* 3'-Phosphoadenylyl sulfate <=> Adenylyl sulfate. 3'-Phosphoadenylyl sulfate + H2O <=> Adenylyl sulfate + Orthophosphate (R00508, EC 3.1.3.7). Catalysed by 3'(2'), 5'-bisphosphate nucleotidase: cysQ (V4D31_02540).
* sn-Glycerol 3-phosphate <=> 1-Acyl-sn-glycerol 3-phosphate. Acyl phosphate + sn-Glycerol 3-phosphate <=> 1-Acyl-sn-glycerol 3-phosphate + Orthophosphate (R12241, EC 2.3.1.275). Catalysed by acyl phosphate:glycerol-3-phosphate acyltransferase: plsY (V4D31_01090).
* CDP-diacylglycerol <=> Phosphatidylglycerophosphate. CDP-diacylglycerol + sn-Glycerol 3-phosphate <=> CMP + Phosphatidylglycerophosphate (R01801, EC 2.7.8.5). Catalysed by CDP-diacylglycerol---glycerol-3-phosphate 3-phosphatidyltransferase: pgsA (V4D31_01095).
* Phosphatidylglycerophosphate <=> Phosphatidylglycerol. Phosphatidylglycerophosphate + H2O <=> Phosphatidylglycerol + Orthophosphate (R02029, EC 3.1.3.27). Catalysed by phosphatidylglycerophosphatase A: V4D31_07740.
* CDP-diacylglycerol + Phosphatidylglycerol <=> Cardiolipin. Phosphatidylglycerol + CDP-diacylglycerol <=> Cardiolipin + CMP (R02030, EC 2.7.8.41). Catalysed by cardiolipin synthase (CMP-forming): V4D31_08880.
* D-Glucose 6-phosphate <=> D-Fructose 6-phosphate (R00771, EC 5.3.1.9). Catalysed by glucose-6-phosphate isomerase: V4D31_09280.
* L-Fuculose 1-phosphate <=> Glycerone phosphate. L-Fuculose 1-phosphate <=> Glycerone phosphate + (S)-Lactaldehyde (R02262, EC 4.1.2.17). Catalysed by L-fuculose-phosphate aldolase: V4D31_01295.
* Trithionate <=> HSO3-. Trithionate + HO- + NAD+ + 2 H2O <=> 3 HSO3- + NADH + H+ (R00295, EC 1.8.1.22). Catalysed by dissimilatory sulfite reductase alpha subunit: dsrA.
* L-Asparagine <=> L-Aspartate. ATP + L-Aspartate + L-Glutamine + H2O <=> AMP + Diphosphate + L-Asparagine + L-Glutamate (R00578, EC 6.3.5.4). Catalysed by asparagine synthase (glutamine-hydrolysing): asnB (V4D31_02580), asnB (V4D31_07835).
* ITP <=> IMP. ITP + H2O <=> IMP + Diphosphate (R00720, EC 3.6.1.66, 3.6.1.8). Catalysed by nucleoside triphosphate diphosphatase: mazG.
* ITP <=> IDP. ATP + IDP <=> ADP + ITP (R00722, EC 2.7.4.6). Catalysed by nucleoside-diphosphate kinase: ndk.
* Deoxycytidine <=> dCMP. dCMP + H2O <=> Deoxycytidine + Orthophosphate (R01664, EC 3.1.3.5). Catalysed by 5'/3'-nucleotidase: surE.
* Nicotinamide-beta-riboside <=> Nicotinamide D-ribonucleotide. Nicotinamide D-ribonucleotide + H2O <=> Nicotinamide-beta-riboside + Orthophosphate (R02323, EC 3.1.3.5). Catalysed by 5'/3'-nucleotidase: surE.
* Nicotinamide D-ribonucleotide <=> NAD+. NAD+ + H2O <=> AMP + Nicotinamide D-ribonucleotide (R00103, EC 3.6.1.9). Catalysed by nucleoside triphosphate diphosphatase: mazG.
* Nicotinamide D-ribonucleotide <=> NAD+. ATP + Nicotinamide D-ribonucleotide <=> Diphosphate + NAD+ (R00137, EC 2.7.7.18). Catalysed by nicotinate-nucleotide adenylyltransferase: nadD.
* Deoxyuridine <=> dUMP. dUMP + H2O <=> Deoxyuridine + Orthophosphate (R02102, EC 3.1.3.5). Catalysed by 5'/3'-nucleotidase: surE.
* beta-D-Fructose 6-phosphate <=> alpha-D-Glucose 6-phosphate. alpha-D-Glucose 6-phosphate <=> beta-D-Fructose 6-phosphate (R02740, EC 5.3.1.9). Catalysed by glucose-6-phosphate isomerase: V4D31_09280.
* 3-Oxoacyl-[acyl-carrier protein] <=> (3R)-3-Hydroxyacyl-[acyl-carrier protein]. (3R)-3-Hydroxyacyl-[acyl-carrier protein] + NADP+ <=> 3-Oxoacyl-[acyl-carrier protein] + NADPH + H+ (R02767, EC 1.1.1.100). Catalysed by 3-oxoacyl-[acyl-carrier protein] reductase: fabG.
* (3R)-3-Hydroxyacyl-[acyl-carrier protein] <=> trans-2,3-Dehydroacyl-[acyl-carrier protein]. (3R)-3-Hydroxyacyl-[acyl-carrier protein] <=> trans-2,3-Dehydroacyl-[acyl-carrier protein] + H2O (R10208, EC 4.2.1.59). Catalysed by 3-hydroxyacyl-[acyl-carrier-protein] dehydratase: fabZ.
* UDP-N-acetylmuramoyl-L-alanine <=> UDP-N-acetylmuramoyl-L-alanyl-D-glutamate. ATP + UDP-N-acetylmuramoyl-L-alanine + D-Glutamate <=> ADP + Orthophosphate + UDP-N-acetylmuramoyl-L-alanyl-D-glutamate (R02783, EC 6.3.2.9). Catalysed by UDP-N-acetylmuramoylalanine--D-glutamate ligase: murD (V4D31_03400).
* UDP-N-acetylmuramoyl-L-alanyl-gamma-D-glutamyl-L-lysine <=> UDPMurNAc(oyl-L-Ala-D-gamma-Glu-L-Lys-D-Ala-D-Ala). ATP + UDP-N-acetylmuramoyl-L-alanyl-gamma-D-glutamyl-L-lysine + D-Alanyl-D-alanine <=> ADP + Orthophosphate + UDPMurNAc(oyl-L-Ala-D-gamma-Glu-L-Lys-D-Ala-D-Ala) (R04573, EC 6.3.2.10). Catalysed by UDP-N-acetylmuramoyl-tripeptide--D-alanyl-D-alanine ligase: murF.
* UDPMurNAc(oyl-L-Ala-D-gamma-Glu-L-Lys-D-Ala-D-Ala) <=> MurAc(oyl-L-Ala-D-gamma-Glu-L-Lys-D-Ala-D-Ala)-diphospho-undecaprenol. UDPMurNAc(oyl-L-Ala-D-gamma-Glu-L-Lys-D-Ala-D-Ala) + di-trans,poly-cis-Undecaprenyl phosphate <=> UMP + MurAc(oyl-L-Ala-D-gamma-Glu-L-Lys-D-Ala-D-Ala)-diphospho-undecaprenol (R05629, EC 2.7.8.13). Catalysed by phospho-N-acetylmuramoyl-pentapeptide-transferase: mraY.
* MurAc(oyl-L-Ala-D-gamma-Glu-L-Lys-D-Ala-D-Ala)-diphospho-undecaprenol <=> Undecaprenyl-diphospho-N-acetylmuramoyl-(N-acetylglucosamine)-L-alanyl-gamma-D-glutamyl-L-lysyl-D-alanyl-D-alanine. MurAc(oyl-L-Ala-D-gamma-Glu-L-Lys-D-Ala-D-Ala)-diphospho-undecaprenol + UDP-N-acetyl-alpha-D-glucosamine <=> Undecaprenyl-diphospho-N-acetylmuramoyl-(N-acetylglucosamine)-L-alanyl-gamma-D-glutamyl-L-lysyl-D-alanyl-D-alanine + UDP (R05662, EC 2.4.1.227). Catalysed by UDP-N-acetylglucosamine--N-acetylmuramyl-(pentapeptide) pyrophosphoryl-undecaprenol N-acetylglucosamine transferase: murG.
* UDP-N-acetylmuramoyl-L-alanine <=> UDP-N-acetylmuramate. ATP + UDP-N-acetylmuramate + L-Alanine <=> ADP + Orthophosphate + UDP-N-acetylmuramoyl-L-alanine (R03193, EC 6.3.2.8). Catalysed by UDP-N-acetylmuramate--alanine ligase: murC (V4D31_03415).
* 2',3'-Cyclic AMP <=> 3'-AMP. 2',3'-Cyclic AMP + H2O <=> 3'-AMP (R03537, EC 3.1.4.16). Catalysed by 2',3'-cyclic-nucleotide 2'-phosphodiesterase: V4D31_07275.
* 3'-AMP <=> Adenosine. 3'-AMP + H2O <=> Adenosine + Orthophosphate (R01562, EC 3.1.3.6). Catalysed by 5'/3'-nucleotidase: surE.
* 2',3'-Cyclic UMP <=> 3'-UMP. 2',3'-Cyclic UMP + H2O <=> 3'-UMP (R03538, EC 3.1.4.16). Catalysed by 2',3'-cyclic-nucleotide 2'-phosphodiesterase: V4D31_07275.
* 3'-UMP <=> Uridine. 3'-UMP + H2O <=> Uridine + Orthophosphate (R01877, EC 3.1.3.6). Catalysed by 5'/3'-nucleotidase: surE.
* Carbamate <=> Carbamoyl phosphate. ATP + Carbamate <=> ADP + Carbamoyl phosphate (R01395, EC 6.3.5.5). Catalysed by carbamoyl-phosphate synthase large subunit: carB; carbamoyl-phosphate synthase small subunit: carA.
* D-Allose 6-phosphate <=> D-Allulose 6-phosphate (R09030, EC 5.3.1.6). Catalysed by ribose 5-phosphate isomerase B: rpiB.
* Hydrogen selenide <=> Selenophosphoric acid. ATP + Hydrogen selenide + H2O <=> AMP + Selenophosphoric acid + Orthophosphate (R03595, EC 2.7.9.3). Catalysed by selenide, water dikinase: selD (V4D31_01595).
* Selenophosphoric acid <=> L-Selenocysteinyl-tRNA(Sec). L-Seryl-tRNA(Sec) + Selenophosphoric acid <=> L-Selenocysteinyl-tRNA(Sec) + Orthophosphate (R08219, EC 2.9.1.1). Catalysed by L-seryl-tRNA(Ser) seleniumtransferase: selA (V4D31_07705).
* Glutaminyl-tRNA <=> L-Glutamyl-tRNA(Gln). Glutaminyl-tRNA + L-Glutamate + Orthophosphate + ADP <=> L-Glutamyl-tRNA(Gln) + L-Glutamine + ATP + H2O (R03905, EC 6.3.5.7). Catalysed by aspartyl-tRNA(Asn)/glutamyl-tRNA(Gln) amidotransferase subunit A: gatA (V4D31_05050); aspartyl-tRNA(Asn)/glutamyl-tRNA(Gln) amidotransferase subunit B: gatB (V4D31_05055); aspartyl-tRNA(Asn)/glutamyl-tRNA(Gln) amidotransferase subunit C: gatC (V4D31_00675).
* 2',3'-Cyclic CMP <=> 3'-CMP. 2',3'-Cyclic CMP + H2O <=> 3'-CMP (R03929, EC 3.1.4.16). Catalysed by 2',3'-cyclic-nucleotide 2'-phosphodiesterase: V4D31_07275.
* 3'-CMP <=> Cytidine. 3'-CMP + H2O <=> Cytidine + Orthophosphate (R02370, EC 3.1.3.6). Catalysed by 5'/3'-nucleotidase: surE.
* Selenohomocysteine <=> L-Selenomethionine. Selenohomocysteine + 5-Methyltetrahydropteroyltri-L-glutamate <=> L-Selenomethionine + Tetrahydropteroyltri-L-glutamate (R09365, EC 2.1.1.14). Catalysed by 5-methyltetrahydropteroyltriglutamate--homocysteine methyltransferase: metE.
* L-Selenomethionine <=> Selenomethionyl-tRNA(Met). ATP + L-Selenomethionine + tRNA(Met) <=> AMP + Diphosphate + Selenomethionyl-tRNA(Met) (R04773, EC 6.1.1.10). Catalysed by methionyl-tRNA synthetase: metG (V4D31_01665).
* 2',3'-Cyclic GMP <=> Guanosine 3'-phosphate. 2',3'-Cyclic GMP + H2O <=> Guanosine 3'-phosphate (R05135, EC 3.1.4.16). Catalysed by 2',3'-cyclic-nucleotide 2'-phosphodiesterase: V4D31_07275.
* Guanosine 3'-phosphate <=> Guanosine. Guanosine 3'-phosphate + H2O <=> Guanosine + Orthophosphate (R02148, EC 3.1.3.6). Catalysed by 5'/3'-nucleotidase: surE.
* Acyl-[acyl-carrier protein] <=> Acyl phosphate. Acyl-[acyl-carrier protein] + Orthophosphate <=> Acyl phosphate + Acyl-carrier protein (R12240, EC 2.3.1.274). Catalysed by phosphate acyltransferase: plsX (V4D31_02400).
* Acyl-[acyl-carrier protein] + Malonyl-[acyl-carrier protein] <=> 3-Oxoacyl-[acyl-carrier protein] + CO2 + Acyl-carrier protein (R02768, EC 2.3.1.179). Catalysed by 3-oxoacyl-[acyl-carrier-protein] synthase II: fabF.

[Other genes on the map]
* atpB (V4D31_07015): F-type H+-transporting ATPase subunit a [K02108]
* atpF (V4D31_01165): F-type H+-transporting ATPase subunit b [K02109]
* atpF (V4D31_01170): F-type H+-transporting ATPase subunit b [K02109]
* V4D31_07010: hypothetical protein [K02110]
* atpA (V4D31_01180): F-type H+/Na+-transporting ATPase subunit alpha [K02111; EC 7.1.2.2, 7.2.2.1]
* atpD (V4D31_01190): F-type H+/Na+-transporting ATPase subunit beta [K02112; EC 7.1.2.2, 7.2.2.1]
* atpH (V4D31_01175): F-type H+-transporting ATPase subunit delta [K02113]
* atpG (V4D31_01185): F-type H+-transporting ATPase subunit gamma [K02115]
* waaF (V4D31_04195): lipopolysaccharide heptosyltransferase II [K02843; EC 2.4.99.24]
* rfaQ (V4D31_07810): lipopolysaccharide heptosyltransferase III [K02849; EC 2.4.99.25]
* V4D31_03375: penicillin-binding protein 2 [K03587; EC 3.4.16.4]
* mtgA (V4D31_09155): (GenBank) monofunctional biosynthetic peptidoglycan transglycosylase [K03814; EC 2.4.99.28]
* V4D31_06130: PBP1A family penicillin-binding protein [K05366; EC 2.4.99.28, 3.4.16.4]
* mrdA (V4D31_02095): (GenBank) penicillin-binding protein 2 [K05515; EC 3.4.16.4]
* V4D31_03395: D-alanyl-D-alanine carboxypeptidase family protein [K07258; EC 3.4.16.4]

This pathway is Metabolic pathways - Thermodesulfovibrio obliviosus.
KEGG pathway tob01100

[Modules complete in this genome]
* Lysine biosynthesis, DAP aminotransferase pathway, aspartate => lysine (M00527)
* Valine/isoleucine biosynthesis, pyruvate => valine / 2-oxobutanoate => isoleucine (M00019)
* Shikimate pathway, phosphoenolpyruvate + erythrose-4P => chorismate (M00022)
* Tryptophan biosynthesis, chorismate => tryptophan (M00023)
* Ornithine biosynthesis, glutamate => ornithine (M00028)
* Adenine ribonucleotide biosynthesis, IMP => ADP,ATP (M00049)
* Guanine ribonucleotide biosynthesis, IMP => GDP,GTP (M00050)
* Succinate dehydrogenase, prokaryotes (M00149)
* Citrate cycle, first carbon oxidation, oxaloacetate => 2-oxoglutarate (M00010)
* Glycolysis, core module involving three-carbon compounds (M00002)
* Glycolysis (Embden-Meyerhof pathway), glucose => pyruvate (M00001)
* Pantothenate biosynthesis, valine/L-aspartate => pantothenate (M00119)
* Pentose phosphate pathway, non-oxidative phase, fructose-6P => ribose-5P (M00007)
* Proline biosynthesis, glutamate => proline (M00015)
* Coenzyme A biosynthesis, pantothenate => CoA (M00120)
* Cobalamin biosynthesis, cobyrinate a,c-diamide => cobalamin (M00122)
* Biotin biosynthesis, pimeloyl-ACP/CoA => biotin (M00123)
* UDP-Glc biosynthesis, Glc => UDP-Glc (M00549)
* F-type ATPase, prokaryotes and chloroplasts (M00157)
* Biotin biosynthesis, BioW pathway, pimelate => pimeloyl-CoA => biotin (M00577)
* Leucine biosynthesis, 2-oxoisovalerate => 2-oxoisocaproate (M00432)
* Phosphatidylethanolamine (PE) biosynthesis, PA => PS => PE (M00093)
* dTDP-L-Rha biosynthesis, Glc-1P => dTDP-L-Rha (M00793)
* Glycogen biosynthesis, glucose-1P => glycogen/starch (M00854)
* UDP-GlcNAc biosynthesis, prokaryotes, Fru-6P => UDP-GlcNAc (M00909)
* UDP-MurNAc biosynthesis, Fru-6P => UDP-MurNAc (M00995)
* PreQ1 biosynthesis, GTP => 7-Aminomethyl-7-deazaguanine (M00988)
